One subsystem of 1196180.3 (emmamglass/PATHGENN), a genome-scale metabolic model of Listeria monocytogenes serotype 1/2a str. 02-5993: 7 reactions and 16 genes.
The model file names no subsystems; reactions are grouped by the subsystem or pathway that their identifiers have in BiGG, VMH, KEGG or MetaCyc, so a group may be only a fragment of its pathway.
Identifiers like lmr:LMR479A_2079 are KEGG genes, often of other species, which seem to stand in for this genome's matching genes.

1. 2-Keto-4-Hydroxyglutaric Aldolase, EC 4.1.3.16, 4.1.3.42
   4-Hydroxy-2-oxoglutarate <-> Pyruvate + Glyoxalate  (cytosol)
   Genes: lmr:LMR479A_2079

2. Glycolate dehydrogenase (NAD), EC 1.1.1.26, 1.1.1.29, 1.1.99.14
   Glycolate + NAD <-> Glyoxalate + NADH + H+  (cytosol)
   Genes: kro:BVG79_p1000110 or lmn:LM5578_2936

3. Aminomethyltransferase, EC 1.4.4.2, 1.8.1.4, 2.1.2.10
   NAD + Glycine + Tetrahydrofolate <-> NADH + CO2 + NH3 + 5-10-Methylenetetrahydrofolate  (cytosol)
   Genes: lmn:LM5578_1488 or lmo:lmo1350 or lmo:lmo2425 or lmt:LMRG_00798 or lmo:lmo1055 or lmn:LM5578_1511

4. Nad+ Oxidoreductase, EC 1.17.1.9, 1.2.1.2
   NAD + Formate -> NADH + CO2  (cytosol)
   Genes: mff:MFFC18_30690 or lmn:LM5578_2783

5. Phosphoglycolate Phosphatase, Glyoxysomal, EC 3.1.3.18
   2-Phosphoglycolate + H2O -> Phosphate + Glycolate  (cytosol)
   Genes: lsi:HN6_01249 or lwi:UE46_00685

6. Hydroxypyruvate Aldose-Ketose-Isomerase, EC 5.3.1.22
   Hydroxypyruvate <-> Tartronate semialdehyde  (cytosol)
   Genes: cohn:KCTCHS21_10200

7. CAT, EC 1.11.1.21, 1.11.1.6
   2 H2O2 -> 2 H2O + O2  (cytosol)
   Genes: rsa:RSal33209_0845 or lmn:LM5578_0074

Genes: kro:BVG79_p1000110, lmn:LM5578_2936, lmr:LMR479A_2079, lmn:LM5578_1488, lmo:lmo1350, lmo:lmo2425, lmt:LMRG_00798, lmo:lmo1055, lmn:LM5578_1511, mff:MFFC18_30690, lmn:LM5578_2783, lsi:HN6_01249, lwi:UE46_00685, cohn:KCTCHS21_10200, rsa:RSal33209_0845, lmn:LM5578_0074

Subsystem: Glyoxylate and dicarboxylate metabolism